A KEGG organism pathway
Organism: Brevibacterium sp. JSBI002 (Prokaryotes > Bacteria > Actinomycetota > Brevibacterium)
Projected from a reference pathway through KEGG orthologs, so not all of it need apply to this organism.
Only part of this genome's gene assignments is listed here.

[Reactions]
- 4-Aminobutanoate <=> Succinate semialdehyde. 4-Aminobutanoate + 2-Oxoglutarate <=> Succinate semialdehyde + L-Glutamate (R01648, EC 2.6.1.19). Catalysed by 4-aminobutyrate aminotransferase / (S)-3-amino-2-methylpropionate transaminase / 5-aminovalerate transaminase: gabT (LJ362_14320).
- L-Glutamate <=> Ammonia + 2-Oxoglutarate. L-Glutamate + NAD+ + H2O <=> 2-Oxoglutarate + Ammonia + NADH + H+ (R00243, EC 1.4.1.2). Catalysed by glutamate dehydrogenase: LJ362_06110.
- L-Glutamate <=> Ammonia + 2-Oxoglutarate. L-Glutamate + NADP+ + H2O <=> 2-Oxoglutarate + Ammonia + NADPH + H+ (R00248, EC 1.4.1.13, 1.4.1.4). Catalysed by glutamate dehydrogenase (NADP+): gdhA (LJ362_05090); glutamate synthase (NADPH) large chain: gltB (LJ362_08965).
- L-Glutamine + 2-Oxoglutarate => L-Glutamate. 2 L-Glutamate + NADP+ <=> L-Glutamine + 2-Oxoglutarate + NADPH + H+ (R00114, EC 1.4.1.13). Catalysed by glutamate synthase (NADPH) large chain: gltB.
- L-Glutamate => L-Glutamine. ATP + L-Glutamate + Ammonia <=> ADP + Orthophosphate + L-Glutamine (R00253, EC 6.3.1.2). Catalysed by glutamine synthetase: LJ362_02950, glnA (LJ362_08150).
- L-Glutamine => Ammonia + L-Glutamate. L-Glutamine + H2O <=> L-Glutamate + Ammonia (R00256, EC 3.5.1.2, 6.3.5.5). Catalysed by carbamoyl-phosphate synthase small subunit: carA (LJ362_09100); phosphoribosylformylglycinamidine synthase subunit PurQ / glutaminase: purQ (LJ362_02790).
- L-Glutamine => Carbamoyl phosphate. 2 ATP + L-Glutamine + HCO3- + H2O <=> 2 ADP + Orthophosphate + L-Glutamate + Carbamoyl phosphate (R00575, EC 6.3.5.5). Catalysed by carbamoyl-phosphate synthase small subunit: carA.
- L-Glutamine => D-Glucosamine 6-phosphate. L-Glutamine + D-Fructose 6-phosphate <=> L-Glutamate + D-Glucosamine 6-phosphate (R00768, EC 2.6.1.16). Catalysed by glutamine---fructose-6-phosphate transaminase (isomerizing): glmS (LJ362_12510).
- L-Glutamine => 5-Phosphoribosylamine. 5-Phosphoribosylamine + Diphosphate + L-Glutamate <=> L-Glutamine + 5-Phospho-alpha-D-ribose 1-diphosphate + H2O (R01072, EC 2.4.2.14). Catalysed by amidophosphoribosyltransferase: purF (LJ362_02865).
- Pyruvate => L-Alanine. L-Alanine + NAD+ + H2O <=> Pyruvate + Ammonia + NADH + H+ (R00396, EC 1.4.1.1). Catalysed by alanine dehydrogenase: ald (LJ362_08140).
- L-Aspartate => Oxaloacetate. L-Aspartate + H2O + Oxygen <=> Oxaloacetate + Ammonia + Hydrogen peroxide (R00357, EC 1.4.3.16). Catalysed by L-aspartate oxidase: nadB (LJ362_12635).
- L-Aspartate => N6-(1,2-Dicarboxyethyl)-AMP. GTP + IMP + L-Aspartate <=> GDP + Orthophosphate + N6-(1,2-Dicarboxyethyl)-AMP (R01135, EC 6.3.4.4). Catalysed by adenylosuccinate synthase: LJ362_02550.
- N6-(1,2-Dicarboxyethyl)-AMP => Fumarate. N6-(1,2-Dicarboxyethyl)-AMP <=> Fumarate + AMP (R01083, EC 4.3.2.2). Catalysed by adenylosuccinate lyase: purB (LJ362_15945).
- L-Aspartate => N-(L-Arginino)succinate. ATP + L-Citrulline + L-Aspartate <=> AMP + Diphosphate + N-(L-Arginino)succinate (R01954, EC 6.3.4.5). Catalysed by argininosuccinate synthase: argG (LJ362_14645).
- N-(L-Arginino)succinate => Fumarate. N-(L-Arginino)succinate <=> Fumarate + L-Arginine (R01086, EC 4.3.2.1). Catalysed by argininosuccinate lyase: argH (LJ362_10360).

Name of this pathway: Alanine, aspartate and glutamate metabolism - Brevibacterium sp. JSBI002
KEGG pathway brej00250
Class: Metabolism > Amino acid metabolism
